# Nucleotide metabolism - Bartonella bennetti
KEGG pathway bben01232
Organism: Bartonella bennetti (Prokaryotes > Bacteria > Alphaproteobacteria > Bartonella)
Derived from the reference map by orthology, which does not show that the pathway is active here.
Only part of this genome's gene assignments is listed here.
Class: Pathway map

[Reactions]
dTMP => dTDP. ATP + dTMP <=> ADP + dTDP (R02094, EC 2.7.4.9). Catalysed by dTMP kinase: tmk (ACJTDF_03295).
N6-(1,2-Dicarboxyethyl)-AMP => AMP. N6-(1,2-Dicarboxyethyl)-AMP <=> Fumarate + AMP (R01083, EC 4.3.2.2). Catalysed by adenylosuccinate lyase: purB (ACJTDF_03405).
Xanthosine 5'-phosphate => GMP. ATP + Xanthosine 5'-phosphate + Ammonia <=> AMP + Diphosphate + GMP (R01230, EC 6.3.5.2). Catalysed by GMP synthase (glutamine-hydrolysing): guaA (ACJTDF_00775).
Xanthosine 5'-phosphate => GMP. ATP + Xanthosine 5'-phosphate + L-Glutamine + H2O <=> AMP + Diphosphate + GMP + L-Glutamate (R01231, EC 6.3.5.2). Catalysed by GMP synthase (glutamine-hydrolysing): guaA.
dUMP => dUDP. ATP + dUMP <=> ADP + dUDP (R02098, EC 2.7.4.9). Catalysed by dTMP kinase: tmk.
dTTP => dTMP. dTTP + H2O <=> dTMP + Diphosphate (R11323, EC 3.6.1.9). Catalysed by nucleoside triphosphate diphosphatase: mazG (ACJTDF_02680).
ATP => AMP. ATP + H2O <=> AMP + Diphosphate (R00087, EC 3.6.1.9). Catalysed by nucleoside triphosphate diphosphatase: mazG.
GTP => GMP. GTP + H2O <=> GMP + Diphosphate (R00426, EC 3.6.1.9). Catalysed by nucleoside triphosphate diphosphatase: mazG.
UTP => UMP. UTP + H2O <=> UMP + Diphosphate (R00662, EC 3.6.1.9). Catalysed by nucleoside triphosphate diphosphatase: mazG.
CTP => CMP. CTP + H2O <=> CMP + Diphosphate (R00515, EC 3.6.1.9). Catalysed by nucleoside triphosphate diphosphatase: mazG.
